A KEGG organism pathway
Organism: Lysinibacillus capsici (Prokaryotes > Bacteria > Bacilli > Lysinibacillus)
Derived from the reference map by orthology, which does not show that the pathway is active here.

Reaction sequence 1:
1) ADP => dADP. dADP + Thioredoxin disulfide + H2O <=> Thioredoxin + ADP (R02017, EC 1.17.4.1). Catalysed by ribonucleoside-diphosphate reductase alpha chain: nrdE (ICJ70_12380); ribonucleoside-diphosphate reductase beta chain: nrdF (ICJ70_12375).
2) dADP <=> dATP. ATP + dADP <=> ADP + dATP (R01137, EC 2.7.4.6). Catalysed by nucleoside-diphosphate kinase: ndk (ICJ70_17345).
3) New starting compound: GDP => dGDP. dGDP + Thioredoxin disulfide + H2O <=> GDP + Thioredoxin (R02019, EC 1.17.4.1). Catalysed by ribonucleoside-diphosphate reductase alpha chain: nrdE; ribonucleoside-diphosphate reductase beta chain: nrdF.
4) dGDP <=> dGTP. ATP + dGDP <=> ADP + dGTP (R01857, EC 2.7.4.6). Catalysed by nucleoside-diphosphate kinase: ndk.
5) New starting compound: CDP => dCDP. dCDP + Thioredoxin disulfide + H2O <=> Thioredoxin + CDP (R02024, EC 1.17.4.1). Catalysed by ribonucleoside-diphosphate reductase alpha chain: nrdE; ribonucleoside-diphosphate reductase beta chain: nrdF.
6) dCDP <=> dCTP. ATP + dCDP <=> ADP + dCTP (R02326, EC 2.7.4.6). Catalysed by nucleoside-diphosphate kinase: ndk.
7) New starting compound: UDP <=> dUDP. dUDP + Thioredoxin disulfide + H2O <=> Thioredoxin + UDP (R02018, EC 1.17.4.1). Catalysed by ribonucleoside-diphosphate reductase alpha chain: nrdE; ribonucleoside-diphosphate reductase beta chain: nrdF.
8) dUDP <=> dUTP. ATP + dUDP <=> ADP + dUTP (R02331, EC 2.7.4.6). Catalysed by nucleoside-diphosphate kinase: ndk.

Reaction sequence 2:
1) UDP <=> dUDP. Reaction R02018 (nrdE, nrdF), as in step 7 of reaction sequence 1.
2) dUDP <=> dUTP. Reaction R02331 (ndk), as in step 8 of reaction sequence 1.
3) dUTP => dUMP. dUTP + H2O <=> dUMP + Diphosphate (R02100, EC 3.6.1.23). Catalysed by dUTP diphosphatase: dut (ICJ70_12370).
4) dUMP => dTMP. dUMP + 5,10-Methylenetetrahydrofolate <=> Dihydrofolate + dTMP (R02101, EC 2.1.1.45). Catalysed by thymidylate synthase: ICJ70_13355.
5) dTMP => dTDP. ATP + dTMP <=> ADP + dTDP (R02094, EC 2.7.4.9). Catalysed by dTMP kinase: ICJ70_24240.
6) dTDP <=> dTTP. ATP + dTDP <=> ADP + dTTP (R02093, EC 2.7.4.6). Catalysed by nucleoside-diphosphate kinase: ndk.

Reaction sequence 3:
1) IMP => Xanthosine 5'-phosphate. IMP + NAD+ + H2O <=> Xanthosine 5'-phosphate + NADH + H+ (R01130, EC 1.1.1.205). Catalysed by IMP dehydrogenase: guaB (ICJ70_00190).
2) Xanthosine 5'-phosphate => GMP. ATP + Xanthosine 5'-phosphate + Ammonia <=> AMP + Diphosphate + GMP (R01230, EC 6.3.5.2). Catalysed by GMP synthase (glutamine-hydrolysing): guaA (ICJ70_03735). Alternatively: ATP + Xanthosine 5'-phosphate + L-Glutamine + H2O <=> AMP + Diphosphate + GMP + L-Glutamate (R01231, EC 6.3.5.2). Catalysed by GMP synthase (glutamine-hydrolysing): guaA.
3) GMP <=> GDP. ATP + GMP <=> ADP + GDP (R00332, EC 2.7.4.8). Catalysed by guanylate kinase: gmk (ICJ70_19575).
4) GDP <=> GTP. ATP + GDP <=> ADP + GTP (R00330, EC 2.7.4.6). Catalysed by nucleoside-diphosphate kinase: ndk.

Reaction sequence 4:
1) UMP <=> UDP. ATP + UMP <=> ADP + UDP (R00158, EC 2.7.4.22). Catalysed by uridylate kinase: ICJ70_19085.
2) UDP <=> UTP. ATP + UDP <=> ADP + UTP (R00156, EC 2.7.4.6). Catalysed by nucleoside-diphosphate kinase: ndk.
3) UTP => CTP. ATP + UTP + Ammonia <=> ADP + Orthophosphate + CTP (R00571, EC 6.3.4.2). Catalysed by CTP synthase: ICJ70_21595. Alternatively: ATP + UTP + L-Glutamine + H2O <=> ADP + Orthophosphate + CTP + L-Glutamate (R00573, EC 6.3.4.2). Catalysed by CTP synthase: ICJ70_21595.
4) CTP <=> CDP. ATP + CDP <=> ADP + CTP (R00570, EC 2.7.4.6). Catalysed by nucleoside-diphosphate kinase: ndk.

Reaction sequence 5:
1) IMP => N6-(1,2-Dicarboxyethyl)-AMP. GTP + IMP + L-Aspartate <=> GDP + Orthophosphate + N6-(1,2-Dicarboxyethyl)-AMP (R01135, EC 6.3.4.4). Catalysed by adenylosuccinate synthase: ICJ70_00415.
2) N6-(1,2-Dicarboxyethyl)-AMP => AMP. N6-(1,2-Dicarboxyethyl)-AMP <=> Fumarate + AMP (R01083, EC 4.3.2.2). Catalysed by adenylosuccinate lyase: purB (ICJ70_03785).
3) AMP <=> ADP. ATP + AMP <=> 2 ADP (R00127, EC 2.7.4.3). Catalysed by adenylate kinase: ICJ70_01335.
4) ADP <=> ATP. ATP + NDP <=> ADP + Nucleoside triphosphate (R00331, EC 2.7.4.6). Catalysed by nucleoside-diphosphate kinase: ndk.

Further reactions:
* Adenosine => Inosine. Adenosine + H2O <=> Inosine + Ammonia (R01560, EC 3.5.4.4). Catalysed by purine-nucleoside/S-methyl-5'-thioadenosine phosphorylase / adenosine deaminase: pgeF (ICJ70_17075).
* Inosine <=> Hypoxanthine. Inosine + Orthophosphate <=> Hypoxanthine + alpha-D-Ribose 1-phosphate (R01863, EC 2.4.2.1). Catalysed by purine-nucleoside phosphorylase: deoD (ICJ70_13165); purine-nucleoside/S-methyl-5'-thioadenosine phosphorylase / adenosine deaminase: pgeF.
* Guanosine <=> Guanine. Guanosine + Orthophosphate <=> Guanine + alpha-D-Ribose 1-phosphate (R02147, EC 2.4.2.1). Catalysed by purine-nucleoside phosphorylase: deoD; purine-nucleoside/S-methyl-5'-thioadenosine phosphorylase / adenosine deaminase: pgeF.
* Adenine <=> AMP. AMP + Diphosphate <=> Adenine + 5-Phospho-alpha-D-ribose 1-diphosphate (R00190, EC 2.4.2.7). Catalysed by adenine phosphoribosyltransferase: ICJ70_08145.
* Adenine => Hypoxanthine. Adenine + H2O <=> Hypoxanthine + Ammonia (R01244, EC 3.5.4.2). Catalysed by adenine deaminase: ICJ70_03840, ade (ICJ70_10425).
* Hypoxanthine => IMP. IMP + Diphosphate <=> Hypoxanthine + 5-Phospho-alpha-D-ribose 1-diphosphate (R01132, EC 2.4.2.8). Catalysed by hypoxanthine phosphoribosyltransferase: hpt (ICJ70_24035).
* GMP => IMP. IMP + Ammonia + NADP+ <=> GMP + NADPH + H+ (R01134, EC 1.7.1.7). Catalysed by GMP reductase: guaC (ICJ70_00835).
* Deoxyguanosine => dGMP. ATP + Deoxyguanosine <=> ADP + dGMP (R01967, EC 2.7.1.113). Catalysed by deoxyguanosine kinase: ICJ70_00110.
* Deoxyguanosine <=> Guanine. Deoxyguanosine + Orthophosphate <=> Guanine + 2-Deoxy-D-ribose 1-phosphate (R01969, EC 2.4.2.1). Catalysed by purine-nucleoside phosphorylase: deoD.
* Guanine => GMP. GMP + Diphosphate <=> Guanine + 5-Phospho-alpha-D-ribose 1-diphosphate (R01229, EC 2.4.2.22, 2.4.2.8). Catalysed by hypoxanthine phosphoribosyltransferase: hpt; xanthine phosphoribosyltransferase: ICJ70_23140.
* dGMP <=> dGDP. ATP + dGMP <=> ADP + dGDP (R02090, EC 2.7.4.8). Catalysed by guanylate kinase: gmk.
* Uracil => UMP. UMP + Diphosphate <=> Uracil + 5-Phospho-alpha-D-ribose 1-diphosphate (R00966, EC 2.4.2.9). Catalysed by uracil phosphoribosyltransferase: upp (ICJ70_21460); pyrimidine operon attenuation protein / uracil phosphoribosyltransferase: pyrR (ICJ70_19690).
* Uridine => UMP. ATP + Uridine <=> ADP + UMP (R00964, EC 2.7.1.48). Catalysed by uridine kinase: ICJ70_02240, udk (ICJ70_08380).
* Uridine => UMP. GTP + Uridine <=> GDP + UMP (R00968, EC 2.7.1.48). Catalysed by uridine kinase: ICJ70_02240, udk.
* Uridine <=> Uracil. Uridine + Orthophosphate <=> Uracil + alpha-D-Ribose 1-phosphate (R01876, EC 2.4.2.2). Catalysed by pyrimidine-nucleoside phosphorylase: ICJ70_18275.
* Cytidine => CMP. ATP + Cytidine <=> ADP + CMP (R00513, EC 2.7.1.48). Catalysed by uridine kinase: ICJ70_02240, udk.
* CMP <=> CDP. ATP + CMP <=> ADP + CDP (R00512, EC 2.7.4.25). Catalysed by CMP/dCMP kinase: ICJ70_17415.
* Cytidine => CMP. GTP + Cytidine <=> GDP + CMP (R00517, EC 2.7.1.48). Catalysed by uridine kinase: ICJ70_02240, udk.
* Cytidine => Uridine. Cytidine + H2O <=> Uridine + Ammonia (R01878, EC 3.5.4.5). Catalysed by cytidine deaminase: ICJ70_08795.
* Cytidine <=> Cytosine. Cytidine + Orthophosphate <=> Cytosine + alpha-D-Ribose 1-phosphate (R02296, EC 2.4.2.2). Catalysed by pyrimidine-nucleoside phosphorylase: ICJ70_18275.
* dCMP => dUMP. dCMP + H2O <=> dUMP + Ammonia (R01663, EC 3.5.4.12). Catalysed by dCMP deaminase: ICJ70_08460.
* dUMP => dUDP. ATP + dUMP <=> ADP + dUDP (R02098, EC 2.7.4.9). Catalysed by dTMP kinase: ICJ70_24240.
* Deoxyuridine => dUMP. ATP + Deoxyuridine <=> ADP + dUMP (R02099, EC 2.7.1.21). Catalysed by thymidine kinase: ICJ70_21520.
* Deoxycytidine => dCMP. ATP + Deoxycytidine <=> ADP + dCMP (R01666, EC 2.7.1.74). Catalysed by deoxyadenosine/deoxycytidine kinase: ICJ70_00105.
* dCMP <=> dCDP. ATP + dCMP <=> ADP + dCDP (R01665, EC 2.7.4.25). Catalysed by CMP/dCMP kinase: ICJ70_17415.
* Deoxycytidine => Deoxyuridine. Deoxycytidine + H2O <=> Deoxyuridine + Ammonia (R02485, EC 3.5.4.5). Catalysed by cytidine deaminase: ICJ70_08795.
* Thymidine => dTMP. ATP + Thymidine <=> ADP + dTMP (R01567, EC 2.7.1.21). Catalysed by thymidine kinase: ICJ70_21520.
* Thymidine <=> Thymine. Thymidine + Orthophosphate <=> Thymine + 2-Deoxy-D-ribose 1-phosphate (R01570, EC 2.4.2.2). Catalysed by pyrimidine-nucleoside phosphorylase: ICJ70_18275.
* dTTP => dTMP. dTTP + H2O <=> dTMP + Diphosphate (R11323, EC 3.6.1.-). Catalysed by nucleoside triphosphate pyrophosphatase: maf (ICJ70_07955).
* Inosine => Hypoxanthine. Inosine + H2O <=> Hypoxanthine + D-Ribose (R01770, EC 3.2.2.1). Catalysed by purine nucleosidase: ICJ70_12575.
* Adenosine => Adenine. Adenosine + H2O <=> Adenine + D-Ribose (R01245, EC 3.2.2.1). Catalysed by purine nucleosidase: ICJ70_12575.
* Adenosine <=> Adenine. Adenosine + Orthophosphate <=> Adenine + alpha-D-Ribose 1-phosphate (R01561, EC 2.4.2.1). Catalysed by purine-nucleoside phosphorylase: deoD; purine-nucleoside/S-methyl-5'-thioadenosine phosphorylase / adenosine deaminase: pgeF.
* Xanthine => Xanthosine 5'-phosphate. Xanthosine 5'-phosphate + Diphosphate <=> Xanthine + 5-Phospho-alpha-D-ribose 1-diphosphate (R02142, EC 2.4.2.22, 2.4.2.8). Catalysed by hypoxanthine phosphoribosyltransferase: hpt; xanthine phosphoribosyltransferase: ICJ70_23140.
* Xanthosine => Xanthine. Xanthosine + H2O <=> Xanthine + D-Ribose (R02143, EC 3.2.2.1). Catalysed by purine nucleosidase: ICJ70_12575.
* Xanthosine <=> Xanthine. Xanthosine + Orthophosphate <=> Xanthine + alpha-D-Ribose 1-phosphate (R02297, EC 2.4.2.1). Catalysed by purine-nucleoside phosphorylase: deoD.
* UTP => UMP. UTP + H2O <=> UMP + Diphosphate (R00662, EC 3.6.1.-). Catalysed by nucleoside triphosphate pyrophosphatase: maf.
* CTP => CMP. CTP + H2O <=> CMP + Diphosphate (R00515, EC 3.6.1.-). Catalysed by nucleoside triphosphate pyrophosphatase: maf.
* Guanosine => Guanine. Guanosine + H2O <=> Guanine + D-Ribose (R01677, EC 3.2.2.1). Catalysed by purine nucleosidase: ICJ70_12575.
* XTP => Xanthosine 5'-phosphate. XTP + H2O <=> Xanthosine 5'-phosphate + Diphosphate (R02720, EC 3.6.1.66). Catalysed by XTP/dITP diphosphohydrolase: ICJ70_07425.
* dIDP <=> dITP. ATP + dIDP <=> ADP + dITP (R03530, EC 2.7.4.6). Catalysed by nucleoside-diphosphate kinase: ndk.
* dITP => 2'-Deoxyinosine 5'-phosphate. dITP + H2O <=> 2'-Deoxyinosine 5'-phosphate + Diphosphate (R03531, EC 3.6.1.66). Catalysed by XTP/dITP diphosphohydrolase: ICJ70_07425.
* Deoxyinosine <=> Hypoxanthine. Deoxyinosine + Orthophosphate <=> Hypoxanthine + 2-Deoxy-D-ribose 1-phosphate (R02748, EC 2.4.2.1). Catalysed by purine-nucleoside phosphorylase: deoD.
* XTP => XDP. XTP + H2O <=> XDP + Orthophosphate (R12589, EC 3.6.1.73). Catalysed by inosine/xanthosine triphosphatase: ICJ70_06770.
* ITP => IDP. ITP + H2O <=> IDP + Orthophosphate (R00719, EC 3.6.1.73). Catalysed by inosine/xanthosine triphosphatase: ICJ70_06770.
* IDP <=> ITP. ATP + IDP <=> ADP + ITP (R00722, EC 2.7.4.6). Catalysed by nucleoside-diphosphate kinase: ndk.
* dAMP <=> dADP. ATP + dAMP <=> ADP + dADP (R01547, EC 2.7.4.3). Catalysed by adenylate kinase: ICJ70_01335.
* Deoxyadenosine => dAMP. ATP + Deoxyadenosine <=> ADP + dAMP (R02089, EC 2.7.1.76). Catalysed by deoxyadenosine/deoxycytidine kinase: ICJ70_00105.
* Deoxyadenosine <=> Adenine. Deoxyadenosine + Orthophosphate <=> Adenine + 2-Deoxy-D-ribose 1-phosphate (R02557, EC 2.4.2.1). Catalysed by purine-nucleoside phosphorylase: deoD.

This pathway is Nucleotide metabolism - Lysinibacillus capsici.
KEGG pathway lcap01232
Class: Pathway map

Modules complete in this genome:
* Adenine ribonucleotide biosynthesis, IMP => ADP,ATP (M00049)
* Guanine ribonucleotide biosynthesis, IMP => GDP,GTP (M00050)
* Pyrimidine ribonucleotide biosynthesis, UMP => UDP/UTP,CDP/CTP (M00052)
* Deoxyribonucleotide biosynthesis, ADP/GDP/CDP/UDP => dATP/dGTP/dCTP/dUTP (M00053)
* Pyrimidine deoxyribonucleotide biosynthesis, UDP => dTTP (M00938)
